Xylene degradation in Enterococcus sp. 7L76
Subsystem of Path2Models BMID000000142804, a genome-scale metabolic model of Enterococcus sp. 7L76. It holds 2 reactions and 2 genes.
The model assigns no subsystems; reactions are grouped by the KEGG pathway of their KEGG reaction, so a group may be only a fragment of its pathway. Arrows are two-way because the pipeline did not curate directions.

1. acetaldehyde:NAD+ oxidoreductase (CoA-acetylating) (MNXR353_i), EC 1.2.1.10
   H(+) + NADH(2-) + acetyl-CoA(4-) <-> CoA + acetaldehyde + NAD(+)  (intracellular)
   Genes: ENT_21890

2. 2-Hydroxy-5-methyl-cis,cis-muconate 2-Oxo-5-methyl-cis-muconate isomerase (MNXR30526_i), EC 5.3.2.-
   2-Hydroxy-5-methyl-cis,cis-muconate <-> 5-methyl-2-oxo-3-hexene-1,6-dioate  (intracellular)
   Genes: ENT_19700

Genes: ENT_21890, ENT_19700